Anaplerotic Reactions in Dialister invisus DSM 15470
Subsystem of Dialister invisus DSM 15470 (cgj-tang/MAMBO_MCMC_run), a genome-scale metabolic model of Dialister invisus DSM 15470. It holds 3 reactions and 3 genes.
The model file names no subsystems; reactions are grouped by the subsystem or pathway that their identifiers have in BiGG, VMH, KEGG or MetaCyc, so a group may be only a fragment of its pathway.

1. malic enzyme (NAD) (ME1), EC 1.1.1.38
   (S)-malate(2-) + NAD+ => CO2 + NADH + pyruvate  (cytosol)
   Genes: g.2571.peg.349 [g243]

2. malic enzyme (NADP) (ME2), EC 1.1.1.40
   (S)-malate(2-) + NADP+ => CO2 + NADPH + pyruvate  (cytosol)
   Genes: g.2571.peg.1877 [g244]

3. inorganic diphosphatase (PPA), EC 3.6.1.1
   H2O + Diphosphate => H+ + 2 phosphate  (cytosol)
   Genes: g.2571.peg.1556 [g313]